Exopolysaccharide biosynthesis - Bacteroides fragilis NCTC 9343
KEGG pathway bfs00543
Organism: Bacteroides fragilis NCTC 9343 (Prokaryotes > Bacteria > Bacteroidota > Bacteroides)
Genes are placed on KEGG's reference pathway by orthology. The organism may not use every step.
Class: Metabolism > Glycan biosynthesis and metabolism

[Genes]
* BF9343_3371: conserved hypothetical protein [K16710]
* BF9343_3853: putative transmembrane polysaccharide modification protein [K19294]
* BF9343_3031: putative acetyltransferase membrane protein [K19294]
* BF9343_0098: putative serine acetyltransferase [K00640; EC 2.3.1.30]
* BF9343_2716: putative acetyltransferase [K00640; EC 2.3.1.30]
* BF9343_2711: putative acetyltransferase [K00640; EC 2.3.1.30]
